Pathway: Steroid degradation - Burkholderia pseudomallei MSHR146
KEGG pathway bpsu00984
Organism: Burkholderia pseudomallei MSHR146 (Prokaryotes > Bacteria > Betaproteobacteria > Burkholderia)
Derived from the reference map by orthology, which does not show that the pathway is active here.
Class: Metabolism > Xenobiotics biodegradation and metabolism

Reactions:
Cholesterol => Cholest-4-en-3-one. Cholesterol + Oxygen <=> Cholest-4-en-3-one + Hydrogen peroxide (R01459, EC 1.1.3.6). Catalysed by cholesterol oxidase: BBN_5774.
Androsta-1,4-diene-3,17-dione => 9alpha-Hydroxyandrosta-1,4-diene-3,17-dione. Androsta-1,4-diene-3,17-dione + 2 Reduced ferredoxin + 2 H+ + Oxygen <=> 9alpha-Hydroxyandrosta-1,4-diene-3,17-dione + 2 Oxidized ferredoxin + H2O (R09860, EC 1.14.15.30). Catalysed by 3-ketosteroid 9alpha-monooxygenase subunit A: BBN_4458.
